Purine synthesis in Providencia stuartii FDAARGOS 87
Subsystem of AGORA2 Providencia stuartii FDAARGOS 87, a genome-scale metabolic model of Providencia stuartii FDAARGOS 87, version 2.01. It holds 13 reactions and 13 genes.
Reactions are grouped by the subsystem they have in other AGORA2 strains.

1. adenylsuccinate lyase (ADSL1r), EC 4.3.2.2
   N6-(1,2-Dicarboxyethyl)-AMP <=> AMP + Fumarate  (cytoplasm)
   Genes: Providencia_stuartii_FDAARGOS_87__.RAST.CDS.667 or Providencia_stuartii_FDAARGOS_87__.RAST.CDS.2421

2. adenylosuccinate lyase (ADSL2r), EC 4.3.2.2
   (S)-2-[5-Amino-1-(5-phospho-D-ribosyl)imidazole-4-carboxamido]succinate <=> 5-Amino-1-(5-Phospho-D-ribosyl)imidazole-4-carboxamide + Fumarate  (cytoplasm)
   Genes: Providencia_stuartii_FDAARGOS_87__.RAST.CDS.667 or Providencia_stuartii_FDAARGOS_87__.RAST.CDS.2421

3. Phosphoribosylaminoimidazolecarboxamide Formyltransferase (AICART), EC 2.1.2.3
   10-Formyltetrahydrofolate + 5-Amino-1-(5-Phospho-D-ribosyl)imidazole-4-carboxamide <=> 5-Formamido-1-(5-phospho-D-ribosyl)imidazole-4-carboxamide + 5,6,7,8-Tetrahydrofolate  (cytoplasm)
   Genes: Providencia_stuartii_FDAARGOS_87__.RAST.CDS.2131 and Providencia_stuartii_FDAARGOS_87__.RAST.CDS.2131

4. IMP Cyclohydrolase (IMPC), EC 2.1.2.3, 3.5.4.10
   H2O + IMP <=> 5-Formamido-1-(5-phospho-D-ribosyl)imidazole-4-carboxamide  (cytoplasm)
   Genes: Providencia_stuartii_FDAARGOS_87__.RAST.CDS.2131 and Providencia_stuartii_FDAARGOS_87__.RAST.CDS.2131

5. Glutamine Phosphoribosyldiphosphate Amidotransferase (GLUPRT), EC 2.4.2.14
   L-glutamine + H2O + 5-Phospho-alpha-D-ribose 1-diphosphate => L-glutamate + Diphosphate + 5-Phospho-beta-D-ribosylamine  (cytoplasm)
   Genes: Providencia_stuartii_FDAARGOS_87__.RAST.CDS.879

6. phosphoribosylglycinamide synthetase (PRAGS), EC 6.3.4.13
   ATP + Glycine + 5-Phospho-beta-D-ribosylamine => ADP + N1-(5-Phospho-D-ribosyl)glycinamide + H+ + phosphate  (cytoplasm)
   Genes: Providencia_stuartii_FDAARGOS_87__.RAST.CDS.2132

7. phosphoribosylglycinamide formyltransferase, irreversible (GARFTi), EC 2.1.2.2
   10-Formyltetrahydrofolate + N1-(5-Phospho-D-ribosyl)glycinamide => N2-Formyl-N1-(5-phospho-D-ribosyl)glycinamide + H+ + 5,6,7,8-Tetrahydrofolate  (cytoplasm)
   Genes: Providencia_stuartii_FDAARGOS_87__.RAST.CDS.563

8. Phosphoribosylformylglycinamidine Synthase (PRFGS), EC 6.3.5.3
   ATP + N2-Formyl-N1-(5-phospho-D-ribosyl)glycinamide + L-glutamine + H2O => ADP + 2-(Formamido)-N1-(5-phospho-D-ribosyl)acetamidine + L-glutamate + H+ + phosphate  (cytoplasm)
   Genes: unknown gene and Providencia_stuartii_FDAARGOS_87__.RAST.CDS.1001 and Providencia_stuartii_FDAARGOS_87__.RAST.CDS.1001

9. phosphoribosylaminoimidazole synthase (PRAIS), EC 6.3.3.1
   ATP + 2-(Formamido)-N1-(5-phospho-D-ribosyl)acetamidine => ADP + 5-amino-1-(5-phospho-D-ribosyl)imidazole + 2 H+ + phosphate  (cytoplasm)
   Genes: Providencia_stuartii_FDAARGOS_87__.RAST.CDS.562

10. Phosphoribosylaminoimidazole carboxylase (AIRC4), EC 4.1.1.21
   5-amino-1-(5-phospho-D-ribosyl)imidazole + ATP + Bicarbonate => 5-amino-1-(5-phospho-D-ribosyl)imidazole-4-carboxylate + ADP + H+ + phosphate  (cytoplasm)
   Genes: Providencia_stuartii_FDAARGOS_87__.RAST.CDS.1326 and Providencia_stuartii_FDAARGOS_87__.RAST.CDS.1325

11. phosphoribosylaminoimidazolesuccinocarboxamide synthase (PRASCSi), EC 6.3.2.6
   5-amino-1-(5-phospho-D-ribosyl)imidazole-4-carboxylate + L-aspartate + ATP => (S)-2-[5-Amino-1-(5-phospho-D-ribosyl)imidazole-4-carboxamido]succinate + ADP + H+ + phosphate  (cytoplasm)
   Genes: Providencia_stuartii_FDAARGOS_87__.RAST.CDS.548

12. GAR transformylase-T (GART), EC 2.1.2.-
   ATP + Formate + N1-(5-Phospho-D-ribosyl)glycinamide => ADP + N2-Formyl-N1-(5-phospho-D-ribosyl)glycinamide + H+ + phosphate  (cytoplasm)
   Genes: Providencia_stuartii_FDAARGOS_87__.RAST.CDS.1424

13. Insosine Kinase (INSK), EC 2.7.1.73
   ATP + Inosine => ADP + H+ + IMP  (cytoplasm)
   Genes: Providencia_stuartii_FDAARGOS_87__.RAST.CDS.1347

Genes: Providencia_stuartii_FDAARGOS_87__.RAST.CDS.667, Providencia_stuartii_FDAARGOS_87__.RAST.CDS.2421, Providencia_stuartii_FDAARGOS_87__.RAST.CDS.2131, Providencia_stuartii_FDAARGOS_87__.RAST.CDS.1326, Providencia_stuartii_FDAARGOS_87__.RAST.CDS.1325, Providencia_stuartii_FDAARGOS_87__.RAST.CDS.563, Providencia_stuartii_FDAARGOS_87__.RAST.CDS.1424, Providencia_stuartii_FDAARGOS_87__.RAST.CDS.879, Providencia_stuartii_FDAARGOS_87__.RAST.CDS.1347, Providencia_stuartii_FDAARGOS_87__.RAST.CDS.2132, Providencia_stuartii_FDAARGOS_87__.RAST.CDS.562, Providencia_stuartii_FDAARGOS_87__.RAST.CDS.548, Providencia_stuartii_FDAARGOS_87__.RAST.CDS.1001